Mycobacterium tuberculosis H37Rv (matthiaskoenig/cy3sbml): Ubiquinone Metabolism
Organism: Mycobacterium tuberculosis H37Rv
18 reactions and 21 genes.

reaction | equation | compartment | EC | gene rule | PMID
SUCBZS: O-succinylbenzoate-CoA synthase | 2-Succinyl-6-hydroxy-2,4-cyclohexadiene-1-carboxylate -> H2O + O-Succinylbenzoate | cytosol | 4.2.1.113 | menC [Rv0553] | -
SUCBZL: O-succinylbenzoate-CoA ligase | ATP + CoA + O-Succinylbenzoate -> AMP + Diphosphate + O-Succinylbenzoyl-CoA | cytosol | 6.2.1.26 | menE [Rv0542c] | -
NPHS: Naphthoate synthase | O-Succinylbenzoyl-CoA -> CoA + 1,4-Dihydroxy-2-naphthoate | cytosol | 4.1.3.36 | menB [Rv0548c] | -
MNDNS2 | 1,4-Dihydroxy-2-naphthoate + 3 H+ + 2 NADH -> 2 H2O + Menadione + 2 NAD+ | cytosol | - | - | -
PHTHCLS | H+ + Menadione + NADPH + O2 -> H2O + NADP+ + Phthiocol (oxidized) | cytosol | - | - | -
PHTHCLR2 | NADP+ + Phthiocol (reduced) <-> H+ + NADPH + Phthiocol (oxidized) | cytosol | - | - | -
PHTHCLR1 | NAD+ + Phthiocol (reduced) <-> H+ + NADH + Phthiocol (oxidized) | cytosol | - | - | -
MNDNS1 | 1,4-Dihydroxy-2-naphthoate + 3 H+ + 2 NADPH -> 2 H2O + Menadione + 2 NADP+ | cytosol | - | - | -
DHNAOT2 | 1,4-Dihydroxy-2-naphthoate + All-trans-Octaprenyl diphosphate -> 2-Demethylmenaquinone 6 + CO2 + H+ + Diphosphate | cytosol | - | menA [Rv0534c] | -
AMMQT6 | 2-Demethylmenaquinone 6 + S-Adenosyl-L-methionine -> S-Adenosyl-L-homocysteine + H+ + Menaquinone 6 | cytosol | - | - | -
DHNAOT: 1,4-dihydroxy-2-naphthoate octaprenyltransferase | 1,4-Dihydroxy-2-naphthoate + All-trans-Octaprenyl diphosphate -> 2-Demethylmenaquinone 8 + CO2 + H+ + Diphosphate | cytosol | - | menA [Rv0534c] | -
NADH9: NADH dehydrogenase (demethylmenaquinone-8 & 0 protons) | 2-Demethylmenaquinone 8 + H+ + NADH -> 2-Demethylmenaquinol 8 + NAD+ | cytosol | - | nuoC [Rv3147] and nuoB [Rv3146] and Rv0082 and nuoI [Rv3153] and nuoJ [Rv3154] and nuoA [Rv3145] and nuoN [Rv3158] and nuoE [Rv3149] and nuoL [Rv3156] and nuoH [Rv3152] and nuoF [Rv3150] and nuoD [Rv3148] and nuoM [Rv3157] and nuoK [Rv3155] | -
AMMQT8_2: S-adenosylmethione:2-demethylmenaquinone methyltransferase | 2-Demethylmenaquinone 8 + S-Adenosyl-L-methionine -> S-Adenosyl-L-homocysteine + H+ + Menaquinone 8 | cytosol | - | - | -
NADH10: NADH dehydrogenase (menaquinone-8 & 0 protons) | H+ + Menaquinone 8 + NADH -> Menaquinol 8 + NAD+ | cytosol | - | nuoC [Rv3147] and nuoB [Rv3146] and Rv0082 and nuoI [Rv3153] and nuoJ [Rv3154] and nuoA [Rv3145] and nuoN [Rv3158] and nuoE [Rv3149] and nuoL [Rv3156] and nuoH [Rv3152] and nuoF [Rv3150] and nuoD [Rv3148] and nuoM [Rv3157] and nuoK [Rv3155] | -
AMMQT8: S-adenosylmethione:2-demthylmenaquinone methyltransferase (menaquinone 8) | 2-Demethylmenaquinone 8 + S-Adenosyl-L-methionine + H+ -> S-Adenosyl-L-homocysteine + Menaquinol 8 | cytosol | - | menH [Rv0558] | -
PHTO | 2 O2 + Phthiocol (reduced) -> 2 H+ + 2 Superoxide anion + Phthiocol (oxidized) | cytosol | - | - | -
OXGDC2: 2-oxoglutarate decarboxylase | 2-Oxoglutarate + H+ + Thiamine diphosphate -> CO2 + Succinate semialdehyde-thiamin diphosphate anion | cytosol | 4.1.1.71 | menD [Rv0555] | -
ICHORS: Isochorismate synthase | Chorismate -> Isochorismate | cytosol | 5.4.4.2 | entC [Rv3215] | -

Genes: menC, menE, menD, entC, menB, nuoC, nuoB, Rv0082, nuoI, nuoJ, nuoA, nuoN, nuoE, nuoL, nuoH, nuoF, nuoD, nuoM, nuoK, menA, menH